One subsystem of Path2Models BMID000000140907, a genome-scale metabolic model of Pedobacter heparinus (strain ATCC 13125 / DSM 2366 / NCIB 9290): 3 reactions and 5 genes.
The model assigns no subsystems; reactions are grouped by the KEGG pathway of their KEGG reaction, so a group may be only a fragment of its pathway. Arrows are two-way because the pipeline did not curate directions.

1. R07809_c, EC 3.2.1.52
   H2O + MNXM9280 <=> N-acetyl-D-galactosamine + MNXM9325  (intracellular)
   Genes: Phep_0434 or Phep_1388 or Phep_2279 or Phep_2638

2. R07810_c, EC 3.2.1.52
   H2O + MNXM7904 <=> N-acetyl-D-galactosamine + MNXM9325  (intracellular)
   Genes: Phep_0434 or Phep_1388 or Phep_2279 or Phep_2638

3. R07816_c, EC 3.2.1.50
   H2O + MNXM9324 <=> N-acetyl-D-glucosamine + MNXM9329  (intracellular)
   Genes: Phep_3785

Subsystem: Glycosaminoglycan degradation